Listeria monocytogenes EGD-e SEED model (ModelSEED/ProjectNotebooks): Methylglyoxal Metabolism
Organism: Listeria monocytogenes EGD
3 reactions and 3 genes.

1. (R)-S-Lactoylglutathione methylglyoxal-lyase (isomerizing), EC 4.4.1.5
   (R)-S-Lactoylglutathione ⇌ GSH + 2-Oxopropanal  (cytosol)
   Genes: peg.2159

2. S-(2-Hydroxyacyl)glutathione hydrolase, EC 3.1.2.6
   H2O + (R)-S-Lactoylglutathione → GSH + H+ + D-Lactate  (cytosol)
   Genes: peg.2158

3. Glycerone-phosphate phospho-lyase, EC 4.2.3.3
   Glycerone-phosphate → Phosphate + H+ + 2-Oxopropanal  (cytosol)
   Genes: peg.1897

Genes: peg.2159, peg.2158, peg.1897